Glyoxylate and dicarboxylate metabolism in Escherichia coli KTE185
Subsystem of AGORA2 Escherichia coli KTE185, a genome-scale metabolic model of Escherichia coli KTE185, version 2.01. It holds 20 reactions and 48 genes.

- 2-Hydroxy-3-oxoadipate + CO2 ⇌ 2-Oxoglutarate + glyoxylate + H+ in the cytosol. 2-Hydroxy-3-oxoadipate glyoxylate-lyase (carboxylating), encoded by WP_001683082.1 or A13G_RS10960.
- 2 glyoxylate + H+ → 2-Hydroxy-3-oxopropanoate + CO2 in the cytosol. glyoxalate carboligase (EC 4.1.1.47), encoded by WP_001357513.1 or A13G_RS22490 or A13G_RS19730 or WP_001295838.1.
- 3-hydroxypyruvate ⇌ 2-Hydroxy-3-oxopropanoate in the cytosol. hydroxypyruvate isomerase (EC 5.3.1.22), encoded by WP_000943566.1 or A13G_RS08355 or WP_001682525.1 or A13G_RS22495 or A13G_RS19725.
- 2-Hydroxy-3-oxopropanoate + H+ + NADH → D-glycerate + NAD+ in the cytosol. tartronate semialdehyde reductase irreversible, encoded by (WP_001303675.1 or WP_001682524.1 or A13G_RS19720 or A13G_RS22500 or A13G_RS05810 or WP_000765828.1) or (A13G_RS22500 or A13G_RS05810 or WP_000765828.1 or WP_001303675.1 or WP_001682524.1 or A13G_RS19720).
- ATP + D-glycerate → D-Glycerate 2-phosphate + ADP + H+ in the cytosol. Glycerate Kinase (EC 2.7.1.165, 2.7.1.31), encoded by WP_001682916.1 or A13G_RS10275 or A13G_RS14100.
- 2-Hydroxy-3-oxopropanoate + H+ + NADPH ⇌ D-glycerate + NADP+ in the cytosol. tartronate semialdehyde reductase, NADP (EC 1.1.1.60), encoded by (A13G_RS19720 or WP_001682524.1 or WP_001303675.1 or WP_000765828.1 or A13G_RS05810 or A13G_RS22500) or (WP_001303675.1 or A13G_RS19720 or WP_001682524.1 or A13G_RS22500 or WP_000765828.1 or A13G_RS05810).
- glyoxylate + H2O + NAD+ → 2 H+ + NADH + oxalate(2-) in the cytosol. Glyoxylate Oxidase, encoded by WP_001075694.1 or WP_000183978.1 or WP_001682864.1 or WP_001065568.1 or WP_000153502.1.
- CoA + H+ + L-malate ⇌ Acetyl-CoA + glyoxylate + H2O in the cytosol. Glyoxylate synthase, reversible (EC 2.3.3.9), encoded by 1181731.3.3680_45.peg or 1181731.3.4668_44.peg.
- Formate + NAD+ → CO2 + NADH in the cytosol. Formate Dehydrogenase (EC 1.2.1.2), encoded by A13G_RS14680 or (A13G_RS14690 or A13G_RS14695) or A13G_RS14685 or A13G_RS14595 or (A13G_RS01405 or A13G_RS01410) or A13G_RS01395 or A13G_RS01400 or A13G_RS01415.
- glycolaldehyde + H2O + NAD+ ⇌ glycolate + 2 H+ + NADH in the cytosol. Glycolaldehyde dehydrogenase (EC 1.2.1.21), encoded by A13G_RS14940.
- glycolate + O2 → glyoxylate + Hydrogen peroxide in the cytosol. Glycolate oxidase (EC 1.1.3.15), encoded by unknown gene and A13G_RS06585.
- glycolate + Ubiquinone-8 → glyoxylate + Ubiquinol-8 in the cytosol. Glycolate oxidase (EC 1.1.3.15), encoded by A13G_RS06585 and A13G_RS06595 and A13G_RS06590.
- glycolate + Menaquinone 8 → glyoxylate + Menaquinol 8 in the cytosol. Glycolate oxidase (EC 1.1.3.15), encoded by A13G_RS06590 and A13G_RS06585 and A13G_RS06595.
- 2-Demethylmenaquinone 8 + glycolate → 2-Demethylmenaquinol 8 + glyoxylate in the cytosol. Glycolate oxidase (EC 1.1.3.15), encoded by A13G_RS06585 and A13G_RS06595 and A13G_RS06590.
- H+ + (S)-lactaldehyde + NADH ⇌ (S)-propane-1,2-diol + NAD+ in the cytosol. lacaldehyde reductase (S-propane-1,2-diol forming) (EC 1.1.1.77), encoded by (WP_001442022.1 or A13G_RS08080) or (WP_001442022.1 or A13G_RS08080).
- 2-phosphonatoglycolate(3-) + H2O → glycolate + phosphate in the cytosol. Phosphoglycolate Phosphatase (EC 3.1.3.18), encoded by WP_001031711.1 or A13G_RS04565.
- H+ + L-tartrate → CO2 + D-glycerate in the cytosol. (R,R)-tartrate carboxy-lyase (D-glycerate-forming), irreversible, encoded by A13G_RS0125145 and A13G_RS0125145.
- L-tartrate → H2O + Oxaloacetate in the cytosol. L(+)-tartrate dehydratase (EC 4.2.1.32), encoded by A13G_RS06080 or A13G_RS06085.
- NAD+ + L-tartrate ⇌ H+ + NADH + Oxaloglycolate in the cytosol. tartrate dehydrogenase (EC 1.1.1.93), encoded by (A13G_RS0125145 and A13G_RS0125145) or A13G_RS0125145.
- NAD+ + meso-Tartrate ⇌ H+ + NADH + Oxaloglycolate in the cytosol. meso-Tartaric acid:NAD+ oxidoreductase (EC 1.1.1.93), encoded by (A13G_RS0125145 and A13G_RS0125145) or A13G_RS0125145.